One subsystem of Escherichia_coli_str__K-12_substr__MG1655_SEED_model (Waschina/gapseqEval), a genome-scale metabolic model of Escherichia coli: 6 reactions and 8 genes.
The model file names no subsystems; reactions are grouped by the subsystem or pathway that their identifiers have in BiGG, VMH, KEGG or MetaCyc, so a group may be only a fragment of its pathway.

- ATP + Acetate ⇌ ADP + Acetylphosphate in the cytosol_0. ATP:acetate phosphotransferase (EC 2.7.2.1, 2.7.2.15), encoded by (fig|511145.696.peg.1479 or fig|511145.696.peg.626) or fig|511145.696.peg.626.
- Phosphate + Acetyl-CoA ⇌ CoA + Acetylphosphate in the cytosol_0. acetyl CoA phosphate acetyltransferase (EC 2.3.1.8), encoded by fig|511145.696.peg.1478.
- Phosphate + Sulfoacetaldehyde ⇌ Sulfite + Acetylphosphate in the cytosol_0. acetyl phosphate sulfite S acetyltransferase acyl phosphate hydrolysing 2 oxoethyl forming (EC 2.3.3.15), encoded by fig|511145.696.peg.3577.
- L-Arginine + Taurine ⇌ Ornithine + Taurocyamine in the cytosol_0. L-arginine:taurine amidinotransferase (EC 2.1.4.1), encoded by fig|511145.696.peg.1307 or fig|511145.696.peg.3919.
- 2-Oxoglutarate + Taurine ⇌ L-Glutamate + Sulfoacetaldehyde in the cytosol_0. Taurine:2-oxoglutarate aminotransferase (EC 2.6.1.55), encoded by fig|511145.696.peg.4577.
- O2 + 2-Oxoglutarate + Taurine → CO2 + Succinate + Sulfite + Aminoacetaldehyde in the cytosol_0. Taurine, 2-oxoglutarate:O2 oxidoreductase (sulfite-forming) (EC 1.14.11.17), encoded by fig|511145.696.peg.3540.

Subsystem: Taurine and hypotaurine metabolism